blankName (saracardoso/Metabolic_Models): Keratan sulfate degradation
Organism: Homo sapiens
76 reactions and 13 genes.

1. MAR07373, EC 3.2.1.51
   H2O + keratan sulfate I → 6-deoxy-L-galactose + keratan sulfate I, degradation product 1  (extracellular)
   Genes: FUCA2 or FUCA1

2. MAR07375, EC 3.2.1.51
   H2O + keratan sulfate I → 6-deoxy-L-galactose + keratan sulfate I, degradation product 1  (lysosome)
   Genes: FUCA2 or FUCA1

3. MAR07376, EC 3.5.1.26
   H2O + keratan sulfate I, degradation product 1 → [protein]-L-asparagine + keratan sulfate I, degradation product 2  (lysosome)
   Genes: AGA

4. MAR07377, EC 3.2.1.96
   H2O + keratan sulfate I, degradation product 2 → keratan sulfate I, degradation product 3 + N-acetylglucosamine  (lysosome)
   Genes: ENGASE

5. MAR07378, EC 3.1.6.4, 3.2.1.18, 3.2.1.23, 3.4.16.5
   H2O + keratan sulfate I, degradation product 3 → keratan sulfate I, degradation product 4 + N-acetylneuraminate  (lysosome)
   Genes: CTSA and GALNS and GLB1 and NEU1

6. MAR07379, EC 3.1.6.4, 3.2.1.18, 3.2.1.23, 3.4.16.5
   H2O + keratan sulfate I, degradation product 4 → H+ + keratan sulfate I, degradation product 5 + sulfate  (lysosome)
   Genes: CTSA and GALNS and GLB1 and NEU1

7. MAR07380, EC 3.1.6.4, 3.2.1.18, 3.2.1.23, 3.4.16.5
   2 H2O + keratan sulfate I, degradation product 5 → 2 galactose + keratan sulfate I, degradation product 6  (lysosome)
   Genes: CTSA and GALNS and GLB1 and NEU1

8. MAR07381, EC 3.1.6.14
   H2O + keratan sulfate I, degradation product 6 → H+ + keratan sulfate I, degradation product 7 + sulfate  (lysosome)
   Genes: GNS

9. MAR07383, EC 3.2.1.52
   2 H2O + keratan sulfate I, degradation product 7 → keratan sulfate I, degradation product 8 + 2 N-acetylglucosamine  (lysosome)
   Genes: HEXB or HEXD or HEXA

10. MAR07384, EC 3.1.6.4, 3.2.1.18, 3.2.1.23, 3.4.16.5
   H2O + keratan sulfate I, degradation product 8 → galactose + keratan sulfate I, degradation product 9  (lysosome)
   Genes: CTSA and GALNS and GLB1 and NEU1

11. MAR07385, EC 3.1.6.14
   H2O + keratan sulfate I, degradation product 9 → H+ + keratan sulfate I, degradation product 10 + sulfate  (lysosome)
   Genes: GNS

12. MAR07386, EC 3.2.1.52
   H2O + keratan sulfate I, degradation product 10 → keratan sulfate I, degradation product 11 + N-acetylglucosamine  (lysosome)
   Genes: HEXB or HEXD or HEXA

13. MAR07388, EC 3.1.6.4, 3.2.1.18, 3.2.1.23, 3.4.16.5
   H2O + keratan sulfate I, degradation product 11 → galactose + keratan sulfate I, degradation product 12  (lysosome)
   Genes: CTSA and GALNS and GLB1 and NEU1

14. MAR07389, EC 3.1.6.14
   H2O + keratan sulfate I, degradation product 12 → H+ + keratan sulfate I, degradation product 13 + sulfate  (lysosome)
   Genes: GNS

15. MAR07390, EC 3.2.1.52
   H2O + keratan sulfate I, degradation product 13 → keratan sulfate I, degradation product 14 + N-acetylglucosamine  (lysosome)
   Genes: HEXB or HEXD or HEXA

16. MAR07392, EC 3.1.6.4, 3.2.1.18, 3.2.1.23, 3.4.16.5
   H2O + keratan sulfate I, degradation product 14 → galactose + keratan sulfate I, degradation product 15  (lysosome)
   Genes: CTSA and GALNS and GLB1 and NEU1

17. MAR07393, EC 3.1.6.14
   H2O + keratan sulfate I, degradation product 15 → H+ + keratan sulfate I, degradation product 16 + sulfate  (lysosome)
   Genes: GNS

18. MAR07394, EC 3.2.1.52
   H2O + keratan sulfate I, degradation product 16 → keratan sulfate I, degradation product 17 + N-acetylglucosamine  (lysosome)
   Genes: HEXB or HEXD or HEXA

19. MAR07396, EC 3.1.6.4, 3.2.1.18, 3.2.1.23, 3.4.16.5
   H2O + keratan sulfate I, degradation product 17 → galactose + keratan sulfate I, degradation product 18  (lysosome)
   Genes: CTSA and GALNS and GLB1 and NEU1

20. MAR07397, EC 3.1.6.14
   H2O + keratan sulfate I, degradation product 18 → H+ + keratan sulfate I, degradation product 19 + sulfate  (lysosome)
   Genes: GNS

21. MAR07399, EC 3.2.1.52
   H2O + keratan sulfate I, degradation product 19 → keratan sulfate I, degradation product 20 + N-acetylglucosamine  (lysosome)
   Genes: HEXB or HEXD or HEXA

22. MAR07400, EC 3.1.6.4, 3.2.1.18, 3.2.1.23, 3.4.16.5
   H2O + keratan sulfate I, degradation product 20 → galactose + keratan sulfate I, degradation product 21  (lysosome)
   Genes: CTSA and GALNS and GLB1 and NEU1

23. MAR07401, EC 3.1.6.14
   H2O + keratan sulfate I, degradation product 21 → H+ + keratan sulfate I, degradation product 22 + sulfate  (lysosome)
   Genes: GNS

24. MAR07402, EC 3.2.1.52
   H2O + keratan sulfate I, degradation product 22 → keratan sulfate I, degradation product 23 + N-acetylglucosamine  (lysosome)
   Genes: HEXB or HEXD or HEXA

25. MAR07404, EC 3.1.6.4, 3.2.1.18, 3.2.1.23, 3.4.16.5
   H2O + keratan sulfate I, degradation product 23 → galactose + keratan sulfate I, degradation product 24  (lysosome)
   Genes: CTSA and GALNS and GLB1 and NEU1

26. MAR07405, EC 3.1.6.14
   H2O + keratan sulfate I, degradation product 24 → H+ + keratan sulfate I, degradation product 25 + sulfate  (lysosome)
   Genes: GNS

27. MAR07406, EC 3.2.1.52
   H2O + keratan sulfate I, degradation product 25 → keratan sulfate I, degradation product 26 + N-acetylglucosamine  (lysosome)
   Genes: HEXB or HEXD or HEXA

28. MAR07408, EC 3.1.6.4, 3.2.1.18, 3.2.1.23, 3.4.16.5
   H2O + keratan sulfate I, degradation product 26 → galactose + keratan sulfate I, degradation product 27  (lysosome)
   Genes: CTSA and GALNS and GLB1 and NEU1

29. MAR07409, EC 3.1.6.14
   H2O + keratan sulfate I, degradation product 27 → H+ + keratan sulfate I, degradation product 28 + sulfate  (lysosome)
   Genes: GNS

30. MAR07410, EC 3.2.1.52
   H2O + keratan sulfate I, degradation product 28 → keratan sulfate I, degradation product 29 + N-acetylglucosamine  (lysosome)
   Genes: HEXB or HEXD or HEXA

31. MAR07412, EC 3.1.6.4, 3.2.1.18, 3.2.1.23, 3.4.16.5
   H2O + keratan sulfate I, degradation product 29 → galactose + keratan sulfate I, degradation product 30  (lysosome)
   Genes: CTSA and GALNS and GLB1 and NEU1

32. MAR07413, EC 3.1.6.14
   H2O + keratan sulfate I, degradation product 30 → H+ + keratan sulfate I, degradation product 31 + sulfate  (lysosome)
   Genes: GNS

33. MAR07414, EC 3.2.1.52
   H2O + keratan sulfate I, degradation product 31 → keratan sulfate I, degradation product 32 + N-acetylglucosamine  (lysosome)
   Genes: HEXB or HEXD or HEXA

34. MAR07416, EC 3.1.6.4, 3.2.1.18, 3.2.1.23, 3.4.16.5
   H2O + keratan sulfate I, degradation product 32 → galactose + keratan sulfate I, degradation product 33  (lysosome)
   Genes: CTSA and GALNS and GLB1 and NEU1

35. MAR07417, EC 3.1.6.14
   H2O + keratan sulfate I, degradation product 33 → H+ + keratan sulfate I, degradation product 34 + sulfate  (lysosome)
   Genes: GNS

36. MAR07419, EC 3.2.1.52
   H2O + keratan sulfate I, degradation product 34 → keratan sulfate I, degradation product 35 + N-acetylglucosamine  (lysosome)
   Genes: HEXB or HEXD or HEXA

37. MAR07420, EC 3.1.6.4, 3.2.1.18, 3.2.1.23, 3.4.16.5
   H2O + keratan sulfate I, degradation product 35 → galactose + keratan sulfate I, degradation product 36  (lysosome)
   Genes: CTSA and GALNS and GLB1 and NEU1

38. MAR07421, EC 3.1.6.14
   H2O + keratan sulfate I, degradation product 36 → H+ + keratan sulfate I, degradation product 37 + sulfate  (lysosome)
   Genes: GNS

39. MAR07422, EC 3.2.1.52
   H2O + keratan sulfate I, degradation product 37 → keratan sulfate I, degradation product 38 + N-acetylglucosamine  (lysosome)
   Genes: HEXB or HEXD or HEXA

40. MAR07424, EC 3.1.6.4, 3.2.1.18, 3.2.1.23, 3.4.16.5
   H2O + keratan sulfate I, degradation product 38 → galactose + keratan sulfate I, degradation product 39  (lysosome)
   Genes: CTSA and GALNS and GLB1 and NEU1

41. MAR07425, EC 3.2.1.52
   H2O + keratan sulfate I, degradation product 39 → keratan sulfate I, degradation product 40 + N-acetylglucosamine  (lysosome)
   Genes: HEXB or HEXD or HEXA

42. MAR07426, EC 3.1.6.4, 3.2.1.18, 3.2.1.23, 3.4.16.5
   H2O + keratan sulfate I, degradation product 40 → galactose + keratan sulfate I, degradation product 41  (lysosome)
   Genes: CTSA and GALNS and GLB1 and NEU1

43. MAR07427, EC 3.2.1.52
   H2O + keratan sulfate I, degradation product 41 → (alpha-D-mannosyl)2-beta-D-mannosyl-N-acetylglucosamine + N-acetylglucosamine  (lysosome)
   Genes: HEXB or HEXD or HEXA

44. MAR07423, EC 3.2.1.52
   2 H2O + keratan sulfate I, degradation product 36 → H+ + keratan sulfate I, degradation product 38 + N-acetylglucosamine + sulfate  (lysosome)
   Genes: HEXB or HEXD or HEXA

45. MAR07418, EC 3.2.1.52
   2 H2O + keratan sulfate I, degradation product 33 → H+ + keratan sulfate I, degradation product 35 + N-acetylglucosamine + sulfate  (lysosome)
   Genes: HEXB or HEXD or HEXA

46. MAR07415, EC 3.2.1.52
   2 H2O + keratan sulfate I, degradation product 30 → H+ + keratan sulfate I, degradation product 32 + N-acetylglucosamine + sulfate  (lysosome)
   Genes: HEXB or HEXD or HEXA

47. MAR07411, EC 3.2.1.52
   2 H2O + keratan sulfate I, degradation product 27 → H+ + keratan sulfate I, degradation product 29 + N-acetylglucosamine + sulfate  (lysosome)
   Genes: HEXB or HEXD or HEXA

48. MAR07407, EC 3.2.1.52
   2 H2O + keratan sulfate I, degradation product 24 → H+ + keratan sulfate I, degradation product 26 + N-acetylglucosamine + sulfate  (lysosome)
   Genes: HEXB or HEXD or HEXA

49. MAR07403, EC 3.2.1.52
   2 H2O + keratan sulfate I, degradation product 21 → H+ + keratan sulfate I, degradation product 23 + N-acetylglucosamine + sulfate  (lysosome)
   Genes: HEXB or HEXD or HEXA

50. MAR07398, EC 3.2.1.52
   2 H2O + keratan sulfate I, degradation product 18 → H+ + keratan sulfate I, degradation product 20 + N-acetylglucosamine + sulfate  (lysosome)
   Genes: HEXB or HEXD or HEXA

51. MAR07395, EC 3.2.1.52
   2 H2O + keratan sulfate I, degradation product 15 → H+ + keratan sulfate I, degradation product 17 + N-acetylglucosamine + sulfate  (lysosome)
   Genes: HEXB or HEXD or HEXA

52. MAR07391, EC 3.2.1.52
   2 H2O + keratan sulfate I, degradation product 12 → H+ + keratan sulfate I, degradation product 14 + N-acetylglucosamine + sulfate  (lysosome)
   Genes: HEXB or HEXD or HEXA

53. MAR07387, EC 3.2.1.52
   2 H2O + keratan sulfate I, degradation product 9 → H+ + keratan sulfate I, degradation product 11 + N-acetylglucosamine + sulfate  (lysosome)
   Genes: HEXB or HEXD or HEXA

54. MAR07382, EC 3.2.1.52
   3 H2O + keratan sulfate I, degradation product 6 → H+ + keratan sulfate I, degradation product 8 + 2 N-acetylglucosamine + sulfate  (lysosome)
   Genes: HEXB or HEXD or HEXA

55. MAR07455, EC 3.1.6.4, 3.2.1.18, 3.2.1.23, 3.4.16.5
   H2O + keratan sulfate II (core 2-linked) → keratan sulfate II (core 2-linked), degradation product 1 + N-acetylneuraminate  (lysosome)
   Genes: CTSA and GALNS and GLB1 and NEU1

56. MAR07456, EC 3.1.6.4, 3.2.1.18, 3.2.1.23, 3.4.16.5
   H2O + keratan sulfate II (core 2-linked), degradation product 1 → H+ + keratan sulfate II (core 2-linked), degradation product 2 + sulfate  (lysosome)
   Genes: CTSA and GALNS and GLB1 and NEU1

57. MAR07457, EC 3.1.6.4, 3.2.1.18, 3.2.1.23, 3.4.16.5
   2 H2O + keratan sulfate II (core 2-linked), degradation product 2 → 2 galactose + keratan sulfate II (core 2-linked), degradation product 3  (lysosome)
   Genes: CTSA and GALNS and GLB1 and NEU1

58. MAR07458, EC 3.1.6.14
   H2O + keratan sulfate II (core 2-linked), degradation product 3 → H+ + keratan sulfate II (core 2-linked), degradation product 4 + sulfate  (lysosome)
   Genes: GNS

59. MAR07460, EC 3.2.1.52
   H2O + keratan sulfate II (core 2-linked), degradation product 4 → keratan sulfate II (core 2-linked), degradation product 5 + N-acetylglucosamine  (lysosome)
   Genes: HEXB or HEXD or HEXA

60. MAR07461, EC 3.1.6.4, 3.2.1.18, 3.2.1.23, 3.4.16.5
   H2O + keratan sulfate II (core 2-linked), degradation product 5 → galactose + keratan sulfate II (core 2-linked), degradation product 6  (lysosome)
   Genes: CTSA and GALNS and GLB1 and NEU1

61. MAR07462, EC 3.2.1.52
   2 H2O + keratan sulfate II (core 2-linked), degradation product 6 → H+ + keratan sulfate II (core 2-linked), degradation product 8 + N-acetylglucosamine + sulfate  (lysosome)
   Genes: HEXB or HEXD or HEXA

62. MAR07465, EC 3.1.6.4, 3.2.1.18, 3.2.1.23, 3.4.16.5
   H2O + keratan sulfate II (core 2-linked), degradation product 8 → galactose + keratan sulfate II (core 2-linked), degradation product 9  (lysosome)
   Genes: CTSA and GALNS and GLB1 and NEU1

63. MAR07466, EC 3.2.1.52
   H2O + keratan sulfate II (core 2-linked), degradation product 9 → F1alpha + N-acetylglucosamine  (lysosome)
   Genes: HEXB or HEXD or HEXA

64. MAR07467, EC 3.1.6.4, 3.2.1.18, 3.2.1.23, 3.4.16.5
   F1alpha + H2O → core 6 + galactose  (lysosome)
   Genes: CTSA and GALNS and GLB1 and NEU1

65. MAR07468
   core 6 + H2O → N-acetylglucosamine + Tn-antigen  (lysosome)

66. MAR07469, EC 3.2.1.49
   H+ + Tn-antigen + UDP → [protein]-L-serine + UDP-N-acetyl-D-galactosamine  (lysosome)
   Genes: NAGA

67. N-Acetylgalactosaminidase, Alpha- (MAR01524), EC 3.2.1.49
   H+ + Tn-antigen + UDP → UDP-N-acetyl-D-galactosamine + Protein-Linked Serine Or Threonine Residue (O-Glycosylation Site)  (lysosome)
   Genes: NAGA
   Evidence: PMID 2174888, 2551294 Closed in the default model.

68. MAR07463, EC 3.1.6.14
   H2O + keratan sulfate II (core 2-linked), degradation product 6 → H+ + keratan sulfate II (core 2-linked), degradation product 7 + sulfate  (lysosome)
   Genes: GNS

69. MAR07464, EC 3.2.1.52
   H2O + keratan sulfate II (core 2-linked), degradation product 7 → keratan sulfate II (core 2-linked), degradation product 8 + N-acetylglucosamine  (lysosome)
   Genes: HEXB or HEXD or HEXA

70. MAR07459, EC 3.2.1.52
   2 H2O + keratan sulfate II (core 2-linked), degradation product 3 → H+ + keratan sulfate II (core 2-linked), degradation product 5 + N-acetylglucosamine + sulfate  (lysosome)
   Genes: HEXB or HEXD or HEXA

71. MAR07484, EC 3.1.6.4, 3.2.1.18, 3.2.1.23, 3.4.16.5
   H2O + keratan sulfate II (core 4-linked) → keratan sulfate II (core 4-linked), degradation product 1 + N-acetylneuraminate  (lysosome)
   Genes: CTSA and GALNS and GLB1 and NEU1

72. MAR07485, EC 3.1.6.4, 3.2.1.18, 3.2.1.23, 3.4.16.5
   H2O + keratan sulfate II (core 4-linked), degradation product 1 → H+ + keratan sulfate II (core 4-linked), degradation product 2 + sulfate  (lysosome)
   Genes: CTSA and GALNS and GLB1 and NEU1

73. MAR07486, EC 3.1.6.4, 3.2.1.18, 3.2.1.23, 3.4.16.5
   2 H2O + keratan sulfate II (core 4-linked), degradation product 2 → 2 galactose + keratan sulfate II (core 4-linked), degradation product 3  (lysosome)
   Genes: CTSA and GALNS and GLB1 and NEU1

74. MAR07487, EC 3.1.6.14
   H2O + keratan sulfate II (core 4-linked), degradation product 3 → H+ + keratan sulfate II (core 4-linked), degradation product 4 + sulfate  (lysosome)
   Genes: GNS

75. MAR07489, EC 3.2.1.52
   2 H2O + keratan sulfate II (core 4-linked), degradation product 4 → keratan sulfate II (core 2-linked), degradation product 5 + 2 N-acetylglucosamine  (lysosome)
   Genes: HEXB or HEXD or HEXA

76. MAR07488, EC 3.2.1.52
   3 H2O + keratan sulfate II (core 4-linked), degradation product 3 → H+ + keratan sulfate II (core 2-linked), degradation product 5 + 2 N-acetylglucosamine + sulfate  (lysosome)
   Genes: HEXB or HEXD or HEXA

Genes: FUCA2, FUCA1, AGA, ENGASE, CTSA, GALNS, GLB1, NEU1, GNS, HEXB, HEXD, HEXA, NAGA